Nucleotides and nucleic acids in an organism or community that the file does not name
Subsystem of SRR9220240.asm1 (Gibbons-Lab/2021_microbiome_course_data), a genome-scale metabolic model of an organism or community that the file does not name. It holds 5 reactions and 5 genes.
The model file names no subsystems; reactions are grouped by the subsystem or pathway that their identifiers have in BiGG, VMH, KEGG or MetaCyc, so a group may be only a fragment of its pathway.

1. 3  nucleotidase  guanosine 3  phosphate, EC 3.1.3.6
   Guanosine 3 phosphate + H2O <-> Guanosine + Phosphate  (cytosol)
   Genes: k141_1625_11
   Rhea 27862, 27863; KEGG R02148; MetaNetX MNXR94936

2. Deoxycytidine kinase, EC 2.7.1.145, 2.7.1.213, 2.7.1.74
   ATP + Deoxycytidine -> ADP + DCMP + H+  (cytosol)
   Genes: k141_1087_180
   Rhea 46040, 46041; KEGG R01666; MetaNetX MNXR95433

3. Phosphoribosylformylglycinamidine synthase, EC 6.3.5.3
   ATP + N2-Formyl-N1-(5-phospho-D-ribosyl)glycinamide + L-Glutamine + H2O -> ADP + 2-(Formamido)-N1-(5-phospho-D-ribosyl)acetamidine + L-Glutamate + 2 H+ + Phosphate  (cytosol)
   Genes: k141_2010_163
   Rhea 17129, 17130; MetaNetX MNXR138721

4. Phosphoribosylaminoimidazole synthetase, EC 6.3.3.1
   ATP + 2-(Formamido)-N1-(5-phospho-D-ribosyl)acetamidine -> ADP + 5-amino-1-(5-phospho-D-ribosyl)imidazole + H+ + Phosphate  (cytosol)
   Genes: k141_2010_101
   Rhea 23032, 23033; MetaNetX MNXR138720

5. Uricase, EC 1.7.3.3
   2 H2O + O2 + Urate -> Allantoin + CO2 + Hydrogen peroxide  (cytosol)
   Genes: k141_505_9
   Rhea 30651, 30652; MetaNetX MNXR105159